AGORA 1.03 Bacteroides sp. D1: Plant polysaccharide degradation
Organism: Bacteroides sp. D1
6 reactions and 11 genes.

- Arabinotriose + 2 H2O -> 3 L-arabinose in the extracellular space. arabinotriose arabinosidase, encoded by 556258.5.peg.1459 or 556258.5.peg.1468 or 556258.5.peg.1964 or 556258.5.peg.401.
- H2O + mannotriose (beta-1,4) <-> D-Galactose + Melibiose in the cytosol. Alpha-galactosidase (EC 3.2.1.22), encoded by (556258.5.peg.423 and 556258.5.peg.424) or 556258.5.peg.582 or 556258.5.peg.612 or 556258.5.peg.713 or 556258.5.peg.875.
- H2O + Stachyose <-> D-Galactose + Raffinose in the cytosol. a-galactosidase (stachyose), encoded by (556258.5.peg.423 and 556258.5.peg.424) or 556258.5.peg.582 or 556258.5.peg.612 or 556258.5.peg.713 or 556258.5.peg.875.
- H2O + Raffinose -> D-Galactose + Sucrose in the cytosol. Raffinose galactohydrolase (EC 3.2.1, 3.2.1.22), encoded by (556258.5.peg.423 and 556258.5.peg.424) or 556258.5.peg.582 or 556258.5.peg.612 or 556258.5.peg.713 or 556258.5.peg.875.
- H2O + Raffinose -> D-Fructose + Melibiose in the cytosol. raffinose hydrolyzing enzyme (EC 3.2.1.26), encoded by 556258.5.peg.3633.
- H2O + Melibiose -> D-Galactose + D-glucose in the cytosol. a-galactosidase (melibiose) (EC 3.2.1.22), encoded by (556258.5.peg.423 and 556258.5.peg.424) or 556258.5.peg.582 or 556258.5.peg.612 or 556258.5.peg.713 or 556258.5.peg.875.

Genes: 556258.5.peg.1459, 556258.5.peg.1468, 556258.5.peg.1964, 556258.5.peg.401, 556258.5.peg.423, 556258.5.peg.424, 556258.5.peg.582, 556258.5.peg.612, 556258.5.peg.713, 556258.5.peg.875, 556258.5.peg.3633